One subsystem of SRR9220446.asm1 (Gibbons-Lab/2021_microbiome_course_data), a genome-scale metabolic model of an organism or community that the file does not name: 8 reactions and 7 genes.
The model file names no subsystems; reactions are grouped by the subsystem or pathway that their identifiers have in BiGG, VMH, KEGG or MetaCyc, so a group may be only a fragment of its pathway.

reaction | equation | compartment | EC | gene rule | PMID
Benzyl alcohol dehydrogenase | Benzyl alcohol + Nicotinamide adenine dinucleotide ⇌ Benzaldehyde + H+ + Nicotinamide adenine dinucleotide - reduced | cytosol | 1.1.1.1, 1.1.1.21, 1.1.1.90 | k141_51_390 | -
Benzaldehyde dehydrogenase | Benzaldehyde + H2O + Nicotinamide adenine dinucleotide ⇌ Benzoate + 2 H+ + Nicotinamide adenine dinucleotide - reduced | cytosol | 1.2.1.28, 1.2.1.29 | k141_111_507 | -
Benzylsuccinate synthase | Fumarate + Toluene ⇌ Benzylsuccinate | cytosol | 4.1.99.11 | k141_16_85 and k141_53_65 | -
Benzylsuccinate CoA-transferase | Benzylsuccinate + Succinyl-CoA ⇌ Benzylsuccinyl-CoA + Succinate | cytosol | 2.8.3.15 | k141_113_107 | -
Benzylsuccinyl-CoA dehydrogenase | Benzylsuccinyl-CoA + Flavin adenine dinucleotide oxidized ⇌ Flavin adenine dinucleotide reduced + E-Phenylitaconyl-CoA | cytosol | - | - | -
Phenylitaconyl-CoA hydratase | H2O + E-Phenylitaconyl-CoA ⇌ (Hydroxymethylphenyl)succinyl-CoA | cytosol | 4.2.1.- | k141_104_212 | -
2-[hydroxy(phenyl)methyl]-succinyl-CoA dehydrogenase | (Hydroxymethylphenyl)succinyl-CoA + Nicotinamide adenine dinucleotide ⇌ H+ + Nicotinamide adenine dinucleotide - reduced + O-Succinylbenzoyl-CoA | cytosol | - | k141_111_396 | -
4-hydroxybenzaldehyde dehydrogenase | 4-Hydroxybenzaldehyde + H2O + Nicotinamide adenine dinucleotide ⇌ 4-Hydroxybenzoate + 2 H+ + Nicotinamide adenine dinucleotide - reduced | cytosol | 1.2.1.28, 1.2.1.64 | k141_111_507 | -

Genes: k141_51_390, k141_111_507, k141_113_107, k141_16_85, k141_53_65, k141_111_396, k141_104_212

Subsystem: Aromatic Compound degradation